De Novo Triacylglycerol Biosynthesis TG(a-21:0/i-21:0/i-24:0) (SMP0110663, PW111706)

Organism: Bos taurus
Category: Metabolic
Propagated by homology from PW039580

Description:
A triglyceride (TG, triacylglycerol, TAG, or triacylglyceride) is an ester derived from glycerol and three fatty acids. Triglycerides are the main constituents of body fat in humans and other animals, as well as vegetable fat. They are also present in the blood to enable the bidirectional transference of adipose fat and blood glucose from the liver, and are a major component of human skin oils (Wikipedia). De novo biosynthesis of triglycerides is also known as the phosphatidic acid pathway, and it is mainly associated with the liver and adipose tissue. All membrane-localized enzymes are coloured dark green in the image. First, dihydroxyacetone phosphate (or glycerone phosphate) from glycolysis is used by the cytosolic enzyme glycerol-3-phosphate dehydrogenase [NAD(+)] to synthesize sn-glycerol 3-phosphate. Second, the mitochondrial outer membrane enzyme glycerol-3-phosphate acyltransferase esterifies an acyl-group to the sn-1 position of sn-glycerol 3-phosphate to form 1-acyl-sn-glycerol 3-phosphate (lysophosphatidic acid or LPA). The next three steps are localized to the endoplasmic reticulum membrane. The enzyme 1-acyl-sn-glycerol-3-phosphate acyltransferase converts LPA into phosphatidic acid (1,2-diacyl-sn-glycerol 3-phosphate) by esterifying an acyl-group to the sn-2 position of the glycerol backbone. Next, magnesium-dependent phosphatidate phosphatase catalyzes the conversion of phosphatidic acid into diacylglycerol. Last, the enzyme diacylglycerol O-acyltransferase synthesizes triacylglycerol from diacylglycerol and a fatty acyl-CoA.

Steps:
1. NADH + Dihydroxyacetone phosphate + Hydrogen Ion => NAD + Glycerol 3-phosphate; catalyst: Glycerol-3-phosphate dehydrogenase [NAD(+)], cytoplasmic (GPD1)
2. Anteisoheneicosanoyl-CoA + Glycerol 3-phosphate => Coenzyme A + LPA(a-21:0/0:0); catalyst: Dihydroxyacetone phosphate acyltransferase (GNPAT)
3. Transport: LPA(a-21:0/0:0) [Mitochondrial Outer Membrane] => LPA(a-21:0/0:0) [Endoplasmic Reticulum Membrane]
4. Isoheneicosanoyl-CoA + LPA(a-21:0/0:0) => Coenzyme A + PA(a-21:0/i-21:0); catalyst: 1-acyl-sn-glycerol-3-phosphate acyltransferase alpha (AGPAT1)
5. Water + PA(a-21:0/i-21:0) => DG(a-21:0/i-21:0/0:0) + Phosphate; catalyst: Lipin 1 (LPIN1)
6. Isotetracosanoyl-CoA + DG(a-21:0/i-21:0/0:0) => Coenzyme A + TG(a-21:0/i-21:0/i-24:0); catalyst: Diacylglycerol O-acyltransferase 1 (DGAT1)

Linked pathways:
Glycolysis via Dihydroxyacetone phosphate

Proteins:
Glycerol-3-phosphate dehydrogenase [NAD(+)], cytoplasmic (GPD1, Q5EA88); Dihydroxyacetone phosphate acyltransferase (GNPAT, A4IF87); Lipin 1 (LPIN1, E1BPE8); Diacylglycerol O-acyltransferase 1 (DGAT1, Q8MK44); 1-acyl-sn-glycerol-3-phosphate acyltransferase alpha (AGPAT1, Q95JH2)

Metabolites:
Anteisoheneicosanoyl-CoA; Coenzyme A; DG(a-21:0/i-21:0/0:0); Dihydroxyacetone phosphate; Glycerol 3-phosphate; Hydrogen Ion; Isoheneicosanoyl-CoA; Isotetracosanoyl-CoA; LPA(a-21:0/0:0); NAD; NADH; PA(a-21:0/i-21:0); Phosphate; TG(a-21:0/i-21:0/i-24:0); Water

References:
PMID 8944226